Path2Models BMID000000140438: Novobiocin biosynthesis
Organism: Paenibacillus polymyxa (strain SC2)
2 reactions and 3 genes.
The model assigns no subsystems; reactions are grouped by the KEGG pathway of their KEGG reaction, so a group may be only a fragment of its pathway. Arrows are two-way because the pipeline did not curate directions.

1. L-tyrosine:2-oxoglutarate aminotransferase, EC 2.6.1.1, 2.6.1.5, 2.6.1.57, 2.6.1.9
   2-oxoglutarate + L-tyrosine zwitterion <-> 3-(4-hydroxyphenyl)pyruvate + L-glutamate  (intracellular)
   Genes: PPSC2_c3106

2. Prephenate:NAD+ oxidoreductase(decarboxylating), EC 1.3.1.12, 1.3.1.43, 1.3.1.52
   prephenate + NAD(+) <-> NADH(2-) + CO(2) + 3-(4-hydroxyphenyl)pyruvate  (intracellular)
   Genes: PPSC2_c3105 or MetaCyc_GBY1_3198_MONOMER